Arginine and proline metabolism in Klebsiella pneumoniae subsp pneumoniae KPNIH4
Subsystem of AGORA2 Klebsiella pneumoniae subsp pneumoniae KPNIH4, a genome-scale metabolic model of Klebsiella pneumoniae subsp pneumoniae KPNIH4, version 2.01. It holds 46 reactions and 98 genes.
Reactions are grouped by the subsystem they have in other AGORA2 strains.

1. 1-Pyrroline-4-hydroxy-2-carboxylate aminohydrolase (decyclizing), EC 3.5.4.22
   1-Pyrroline-4-hydroxy-2-carboxylate + Water + proton <=> 2,5-Dioxopentanoate + Ammonium  (cytoplasm)
   Genes: KPNIH4_RS24130 or WP_004152032.1
   MetaNetX MNXR93752

2. trans-4-Hydroxy-L-proline 2-epimerase, EC 5.1.1.8
   trans-4-hydroxy-L-proline <=> cis-4-Hydroxy-D-proline  (cytoplasm)
   Genes: WP_002912648.1
   MetaNetX MNXR85052

3. 5-deoxyadenosine nuclosidase
   5-Deoxyadenosine + Water => 5-deoxyribose + Adenine  (cytoplasm)

4. N-acetylornithine carbamoyltransferase, EC 2.1.3.9
   N(2)-acetyl-L-ornithine + Carbamoyl phosphate => N-Acetyl-L-citrulline + hydrogenphosphate  (cytoplasm)
   Genes: WP_002893604.1 or WP_002895757.1 or WP_002893603.1 or WP_002895753.1 or WP_002916513.1 or KPNIH4_RS09405 or KPNIH4_RS14210 or WP_002913734.1
   MetaNetX MNXR8742

5. Trans-aconitate methyltransferase, EC 2.1.1.144
   trans-Aconitate + S-Adenosyl-L-methionine => E-3-carboxy-2-pentenedioate 6-methyl ester + S-Adenosyl-L-homocysteine  (cytoplasm)
   Genes: WP_004151628.1 or KPNIH4_RS16775
   MetaNetX MNXR441

6. S-Adenosyl-L-methionine:[myelin-basic-protein]-arginine N-omega methyltransferase
   S-Adenosyl-L-methionine + [Myeline basic protein] L-arginine <=> S-Adenosyl-L-homocysteine + proton + [Myeline basic protein] N(omega)-methyl-L-arginine  (cytoplasm)
   Genes: WP_002894756.1 or WP_004151753.1

7. acetylornithine transaminase, EC 2.6.1.11
   N(2)-acetyl-L-ornithine + 2-Oxoglutarate <=> 2-acetamido-5-oxopentanoate + L-glutamate  (cytoplasm)
   Genes: 1087443.3.3131_7.peg
   MetaNetX MNXR30610

8. glutamate 5-kinase, EC 2.7.2.11
   ATP + L-glutamate => ADP + L-Glutamate 5-phosphate  (cytoplasm)
   Genes: 1087443.3.4057.peg
   MetaNetX MNXR32778

9. Glutamate-5-semialdehyde dehydrogenase, reversible, EC 1.2.1.41
   L-Glutamate 5-phosphate + proton + Nicotinamide adenine dinucleotide phosphate - reduced <=> L-Glutamate 5-semialdehyde + Nicotinamide adenine dinucleotide phosphate + hydrogenphosphate  (cytoplasm)
   Genes: 1087443.3.4058.peg
   MetaNetX MNXR2454

10. ornithine transacetylase, EC 2.3.1.35
   N(2)-acetyl-L-ornithine + L-glutamate <=> N-acetyl-L-glutamate(2-) + Ornithine  (cytoplasm)
   Genes: 1087443.3.2104_17.peg or 1087443.3.3132_17.peg
   MetaNetX MNXR32051

11. acetylglutamate kinase, EC 2.7.2.8
   N-acetyl-L-glutamate(2-) + ATP => N-acetyl-L-gamma-glutamyl phosphate(3-) + ADP  (cytoplasm)
   Genes: WP_002883014.1 or KPNIH4_RS12285 or WP_002883014.1 or KPNIH4_RS12285
   MetaNetX MNXR382

12. L-Arginine:glycine amidinotransferase
   4-Aminobutanoate + L-arginine <=> 4-Guanidinobutanoate + Ornithine  (cytoplasm)
   Genes: KPNIH4_RS12255 or KPNIH4_RS09410 or WP_002887897.1 or KPNIH4_RS18300 or WP_002913732.1

13. 4-Guanidinobutanoate amidinohydrolase
   4-Guanidinobutanoate + Water <=> 4-Aminobutanoate + Urea  (cytoplasm)
   Genes: WP_002920241.1 or KPNIH4_RS23365 or KPNIH4_RS20770 or KPNIH4_RS20030 or WP_002894156.1

14. urease, EC 3.5.1.5
   Water + 2 proton + Urea => Carbon dioxide + 2 Ammonium  (cytoplasm)
   Genes: (KPNIH4_RS19435 and KPNIH4_RS19445 and KPNIH4_RS19440) or ((WP_002916869.1 or KPNIH4_RS19450) and (KPNIH4_RS19425 or WP_004150924.1) and (KPNIH4_RS19420 or WP_002916877.1) and KPNIH4_RS19430)
   MetaNetX MNXR84402

15. Adenosylmethionine Decarboxylase, EC 4.1.1.50
   S-Adenosyl-L-methionine + proton => S-Adenosylmethioninamine + Carbon dioxide  (cytoplasm)
   Genes: KPNIH4_RS01810
   Rhea 15984; KEGG R00178; MetaNetX MNXR95455

16. allophanate hydrolase, EC 3.5.1.54
   Allophanate + Water + 3 proton => 2 Carbon dioxide + 2 Ammonium  (cytoplasm)
   Genes: KPNIH4_RS20480 and KPNIH4_RS20485
   MetaNetX MNXR81667

17. amidase, EC 3.5.1.4
   4-Guanidinobutanamide + Water => 4-Guanidinobutanoate + Ammonium  (cytoplasm)
   Genes: KPNIH4_RS07450 or KPNIH4_RS20170
   MetaNetX MNXR81677

18. amidase, EC 3.5.1.4
   Water + 2-Phenylacetamide => Ammonium + phenylacetate  (cytoplasm)
   Genes: KPNIH4_RS07450 or KPNIH4_RS20170
   MetaNetX MNXR81678

19. amidase, EC 3.5.1.4
   Acetamide + Water => Acetate + Ammonium  (cytoplasm)
   Genes: KPNIH4_RS07450 or KPNIH4_RS20170
   MetaNetX MNXR81680

20. amidase, EC 3.5.1.4
   Acrylamide + Water => acrylate + Ammonium  (cytoplasm)
   Genes: KPNIH4_RS20170 or KPNIH4_RS07450
   MetaNetX MNXR81681

21. arginine decarboxylase, EC 4.1.1.19
   L-arginine + proton => agmatinium(2+) + Carbon dioxide  (cytoplasm)
   Genes: KPNIH4_RS14120 or WP_002916576.1
   MetaNetX MNXR778

22. agmatinase, EC 3.5.3.11
   agmatinium(2+) + Water => Putrescine + Urea  (cytoplasm)
   Genes: WP_002916572.1 or WP_004151024.1 or KPNIH4_RS14125
   MetaNetX MNXR558

23. Spermidine:putrescine 4-aminobutyltransferase
   Putrescine + Spermidine <=> trimethylenediaminium + Homospermidine  (cytoplasm)
   Genes: KPNIH4_RS12210

24. Putrescine:putrescine 4-aminobutyltransferase (ammonia-forming)
   2 Putrescine <=> Homospermidine + Ammonium  (cytoplasm)
   Genes: KPNIH4_RS12210

25. Putrescine Transaminase, EC 2.6.1.29
   2-Oxoglutarate + Putrescine => 4-Aminobutanal + L-glutamate  (cytoplasm)
   Genes: KPNIH4_RS19260 or WP_004174227.1
   MetaNetX MNXR32288

26. Arginine racemase
   L-arginine <=> D-arginine  (cytoplasm)
   Genes: KPNIH4_RS27465 or KPNIH4_RS06710

27. Arginine succinyltransferase, EC 2.3.1.109
   L-arginine + Succinyl-CoA => Coenzyme A + proton + N2-Succinyl-L-arginine  (cytoplasm)
   Genes: WP_002902981.1 or KPNIH4_RS22055 or WP_002901491.1 or KPNIH4_RS11270
   MetaNetX MNXR879

28. Succinylarginine dihydrolase, EC 2.6.1.69
   2 Water + 2 proton + N2-Succinyl-L-arginine => Carbon dioxide + 2 Ammonium + N2-Succinyl-L-ornithine  (cytoplasm)
   Genes: KPNIH4_RS11260 or WP_002901534.1 or WP_002903055.1 or KPNIH4_RS22045
   MetaNetX MNXR84149

29. Succinylornithine transaminase, EC 2.6.1.81
   2-Oxoglutarate + N2-Succinyl-L-ornithine => L-glutamate + N2-Succinyl-L-glutamate 5-semialdehyde  (cytoplasm)
   Genes: KPNIH4_RS22060 or KPNIH4_RS11275
   MetaNetX MNXR32423

30. Succinylglutamic semialdehyde dehydrogenase, EC 1.2.1.71
   Water + Nicotinamide adenine dinucleotide + N2-Succinyl-L-glutamate 5-semialdehyde => 2 proton + Nicotinamide adenine dinucleotide - reduced + N2-Succinyl-L-glutamate  (cytoplasm)
   Genes: KPNIH4_RS11265 or KPNIH4_RS22050
   MetaNetX MNXR4831

31. Succinylglutamate desuccinylase, EC 3.5.1.96
   Water + N2-Succinyl-L-glutamate => L-glutamate + Succinate  (cytoplasm)
   Genes: KPNIH4_RS11255 or WP_002903056.1 or WP_002901538.1 or KPNIH4_RS22040 or WP_002901538.1 or KPNIH4_RS22040 or WP_002903056.1 or KPNIH4_RS11255
   MetaNetX MNXR32394

32. Creatinine iminohydrolase
   creatinine + Water + proton <=> N-Methylhydantoin + Ammonium  (cytoplasm)
   Genes: WP_002901778.1 or KPNIH4_RS10995

33. L-Erythro-4-Hydroxyglutamate:2-Oxoglutarate Aminotransferase, EC 2.6.1.1
   2-Oxoglutarate + erythro-4-hydroxy-L-glutamate(1-) => 4-hydroxy-2-oxoglutarate(2-) + L-glutamate  (cytoplasm)
   Genes: KPNIH4_RS01645 or KPNIH4_RS24485 or KPNIH4_RS22340 or KPNIH4_RS16400 or KPNIH4_RS01650
   MetaNetX MNXR33771

34. 2-dehydro-3-deoxy-phosphogluconate aldolase, EC 4.1.2.14
   4-hydroxy-2-oxoglutarate(2-) <=> glyoxylate + Pyruvate  (cytoplasm)
   Genes: (KPNIH4_RS17750 and (KPNIH4_RS17750 or KPNIH4_RS01555)) or KPNIH4_RS01555 or KPNIH4_RS17750
   MetaNetX MNXR1487

35. gamma-glutamyl-gamma aminobutyric acid dehydrogenase, EC 1.2.1.-
   gamma-glutamyl-gamma-butyraldehyde + Water + Nicotinamide adenine dinucleotide phosphate <=> gamma-glutamyl-gamma aminobutyric acid + 2 proton + Nicotinamide adenine dinucleotide phosphate - reduced  (cytoplasm)
   Genes: KPNIH4_RS08275 or WP_002905425.1 or WP_002913227.1 or WP_002920570.1 or KPNIH4_RS21015 or KPNIH4_RS11515
   MetaNetX MNXR2598

36. Gamma-glutamyl-gamma aminobutyric acid dehydrogenase, NAD, EC 1.2.1.-
   gamma-glutamyl-gamma-butyraldehyde + Water + Nicotinamide adenine dinucleotide <=> gamma-glutamyl-gamma aminobutyric acid + 2 proton + Nicotinamide adenine dinucleotide - reduced  (cytoplasm)
   Genes: KPNIH4_RS08275 or KPNIH4_RS11515 or KPNIH4_RS21015 or WP_002913227.1 or WP_002920570.1 or WP_002905425.1
   MetaNetX MNXR85589

37. methylthioadenosine nucleosidase, EC 3.2.2.16
   5-Methylthioadenosine + Water => 5-Methylthio-D-ribose + Adenine  (cytoplasm)
   Genes: KPNIH4_RS10660 and KPNIH4_RS10660
   MetaNetX MNXR3638

38. 5-methylthioribose kinase, EC 2.7.1.100
   5-Methylthio-D-ribose + ATP => 5-Methylthio-5-deoxy-D-ribose 1-phosphate + ADP + proton  (cytoplasm)
   Genes: KPNIH4_RS20000
   MetaNetX MNXR3651

39. 5-Methylthioribose-1-Phosphate Isomerase, EC 5.3.1.23
   5-Methylthio-5-deoxy-D-ribose 1-phosphate <=> 5-Methylthio-5-deoxy-D-ribulose 1-phosphate  (cytoplasm)
   Genes: KPNIH4_RS20005
   Rhea 19992; KEGG R04420; MetaNetX MNXR101759

40. 5-Methylthio-5-Deoxy-D-Ribulose 1-Phosphate Dehydratase, EC 4.2.1.109
   5-Methylthio-5-deoxy-D-ribulose 1-phosphate => 2,3-diketo-5-methylthio-1-phosphopentane + Water  (cytoplasm)
   Genes: KPNIH4_RS20045
   Rhea 15552; KEGG R07392; MetaNetX MNXR101445

41. L-ProlineNADP+ 5-oxidoreductase, EC 1.5.1.2
   Nicotinamide adenine dinucleotide phosphate + L-proline <=> 1-Pyrroline-5-carboxylate + 2 proton + Nicotinamide adenine dinucleotide phosphate - reduced  (cytoplasm)
   Genes: WP_002890227.1 or KPNIH4_RS23940
   MetaNetX MNXR7299

42. L-ProlineNAD+ 5-Oxidoreductase, EC 1.5.1.2, 1.5.99.8
   Nicotinamide adenine dinucleotide + L-proline => 1-Pyrroline-5-carboxylate + 2 proton + Nicotinamide adenine dinucleotide - reduced  (cytoplasm)
   Genes: KPNIH4_RS23940 or WP_002890227.1
   Rhea 14108; KEGG R01248; MetaNetX MNXR102303

43. Glutathionylspermidine amidase, EC 3.5.1.78
   Glutathionylspermidine + Water => Reduced glutathione + Spermidine  (cytoplasm)
   Genes: KPNIH4_RS19695 or KPNIH4_RS06265
   MetaNetX MNXR2822

44. Glutathionylspermidine synthetase, EC 6.3.1.8
   ATP + Reduced glutathione + Spermidine => ADP + Glutathionylspermidine + proton + hydrogenphosphate  (cytoplasm)
   Genes: KPNIH4_RS19695
   MetaNetX MNXR2823

45. Spermidine acetyltransferase, EC 2.3.1.57
   Acetyl-CoA + Spermidine => N(1)-acetylspermidinium(2+) + Coenzyme A + proton  (cytoplasm)
   Genes: WP_002903719.1 or KPNIH4_RS21625
   MetaNetX MNXR104491

46. Spermidine acetyltransferase (N8), EC 2.3.1.57, 2.6.1.29
   Acetyl-CoA + Spermidine => Coenzyme A + proton + N(8)-acetylspermidinium(2+)  (cytoplasm)
   Genes: KPNIH4_RS21625 or WP_002903719.1
   MetaNetX MNXR104492

Genes: KPNIH4_RS24130, WP_004152032.1, WP_002920241.1, KPNIH4_RS23365, KPNIH4_RS20770, KPNIH4_RS20030, WP_002894156.1, WP_002912648.1, WP_002883014.1, KPNIH4_RS12285, WP_002893604.1, WP_002895757.1, WP_002893603.1, WP_002895753.1, WP_002916513.1, KPNIH4_RS09405, KPNIH4_RS14210, WP_002913734.1, WP_004151628.1, KPNIH4_RS16775, 1087443.3.3131_7.peg, KPNIH4_RS01810, WP_002916572.1, WP_004151024.1, KPNIH4_RS14125, KPNIH4_RS20480, KPNIH4_RS20485, KPNIH4_RS07450, KPNIH4_RS20170, KPNIH4_RS12255, KPNIH4_RS09410, WP_002887897.1, KPNIH4_RS18300, WP_002913732.1, KPNIH4_RS14120, WP_002916576.1, KPNIH4_RS27465, KPNIH4_RS06710, WP_002902981.1, KPNIH4_RS22055, WP_002901491.1, KPNIH4_RS11270, WP_002901778.1, KPNIH4_RS10995, KPNIH4_RS17750, KPNIH4_RS01555, KPNIH4_RS01645, KPNIH4_RS24485, KPNIH4_RS22340, KPNIH4_RS16400, KPNIH4_RS01650, 1087443.3.4058.peg, KPNIH4_RS08275, WP_002905425.1, WP_002913227.1, WP_002920570.1, KPNIH4_RS21015, KPNIH4_RS11515, 1087443.3.4057.peg, KPNIH4_RS19695, KPNIH4_RS06265, WP_002894756.1, WP_004151753.1, KPNIH4_RS20045, KPNIH4_RS10660, KPNIH4_RS20005, KPNIH4_RS20000, 1087443.3.2104_17.peg, 1087443.3.3132_17.peg, WP_002890227.1, KPNIH4_RS23940, KPNIH4_RS12210, KPNIH4_RS19260, WP_004174227.1, KPNIH4_RS11260, WP_002901534.1, WP_002903055.1, KPNIH4_RS22045, KPNIH4_RS11255, WP_002903056.1, WP_002901538.1, KPNIH4_RS22040, KPNIH4_RS11265, KPNIH4_RS22050, KPNIH4_RS22060, KPNIH4_RS11275, WP_002903719.1, KPNIH4_RS21625, KPNIH4_RS19435, KPNIH4_RS19445, KPNIH4_RS19440, WP_002916869.1, KPNIH4_RS19450, KPNIH4_RS19425, WP_004150924.1, KPNIH4_RS19420, WP_002916877.1, KPNIH4_RS19430